One subsystem of Generated by homology with MetaCyc database (JunGeng/Microbiota-D3), a genome-scale metabolic model of Bifidobacterium pseudocatenulatum DSM 20438 = JCM 1200 = LMG 10505: 4 reactions and 3 genes.

1. transketolase;D-fructose 6-phosphate:D-glyceraldehyde-3-phosphate glycolaldehydetransferase, EC 2.2.1.1
   D-erythrose 4-phosphate + D-xylulose 5-phosphate <=> beta-D-fructofuranose 6-phosphate + D-glyceraldehyde 3-phosphate  (system)
   Genes: tkt
   Rhea 27629; KEGG R01830, R01067

2. transketolase;sedoheptulose-7-phosphate:D-glyceraldehyde-3-phosphate glycoaldehyde transferase, EC 2.2.1.1
   Sedoheptulose7-phosphate + D-glyceraldehyde 3-phosphate <=> ribose-5-phosphate + D-xylulose 5-phosphate  (system)
   Genes: tkt
   Rhea 10511; KEGG R01641

3. ribose-5-phosphate isomerase;ribose-5-phosphate isomerase A;ribose 5-phosphate isomerase, EC 5.3.1.6
   ribose-5-phosphate <=> D-ribulose 5-phosphate  (system)
   Genes: rpiA
   Rhea 14660; KEGG R01056

4. ribulose-phosphate 3-epimerase;ribulose phosphate 3-epimerase;pentose-5-phosphate 3-epimerase, EC 5.1.3.1
   D-ribulose 5-phosphate <=> D-xylulose 5-phosphate  (system)
   Genes: rpe
   Rhea 13680; KEGG R01529

Subsystem: pentose phosphate pathway (non-oxidative branch)